One subsystem of 74426.49 (emmamglass/PATHGENN), a genome-scale metabolic model of Collinsella aerofaciens: 25 reactions and 24 genes.
The model file names no subsystems; reactions are grouped by the subsystem or pathway that their identifiers have in BiGG, VMH, KEGG or MetaCyc, so a group may be only a fragment of its pathway.
The model names genes by KEGG entries, such as caer:CSV91_01260. These are probably homologs, not this organism's own genes.

reaction | equation | compartment | EC | gene rule | PMID
3-Mercaptolactate:NAD+ oxidoreductase | 3-Mercaptolactate + NAD ⇌ NADH + H+ + Mercaptopyruvate | cytosol | 1.1.1.27 | caer:CSV91_01260 or caer:CSV91_08855 | -
CGT | Mercaptopyruvate + L-Glutamate ⇌ L-Cysteine + 2-Oxoglutarate | cytosol | 2.6.1.1, 2.6.1.3 | caer:CSV91_07405 or thq:T2812B_07765 | -
L-Cysteate:2-oxoglutarate aminotransferase | L-Cysteate + 2-Oxoglutarate ⇌ 3-Sulfopyruvate + L-Glutamate | cytosol | 2.6.1.1 | caer:CSV91_07405 or thq:T2812B_07765 | -
3-Sulfino-L-Alanine:2-Oxoglutarate Aminotransferase | 3-Sulfinoalanine + 2-Oxoglutarate ⇌ 3-Sulfinopyruvate + L-Glutamate | cytosol | 2.6.1.1 | caer:CSV91_07405 or thq:T2812B_07765 | -
2-keto-4-methylthiobutyrate transamination | 4-methylthio 2-oxobutyrate + L-Glutamate ⇌ L-Methionine + 2-Oxoglutarate | cytosol | 2.6.1.5, 2.6.1.57 | mdv:C5Q96_00430 | -
5-Methyltetrahydrofolate:L-homocysteine S-methyltransferase | Homocysteine + 5-Methyltetrahydrofolate ⇌ L-Methionine + Tetrahydrofolate | cytosol | 2.1.1.13 | caer:CSV91_06920 or caer:CSV91_09650 or eel:EUBELI_01383 | -
Methionine Adenosyltransferase | H2O + ATP + L-Methionine → Phosphate + PPi + S-Adenosyl-L-methionine + H+ | cytosol | 2.5.1.6 | caer:CSV91_02750 | -
L-Cysteine Hydrogen-Sulfide-Lyase (Deaminating; Pyruvate-Forming) | H2O + L-Cysteine → H2S + NH3 + Pyruvate + H+ | cytosol | 4.1.99.1, 4.4.1.1, 4.4.1.28 | mfe:Mefer_1194 or caer:CSV91_00195 | -
L-Cystine L-Cysteine-Lyase (Deaminating) | L-Cystine + H2O ⇌ Thiocysteine + NH3 + Pyruvate | cytosol | 4.4.1.1, 4.4.1.8 | caer:CSV91_00195 | -
O-Acetyl-L-Homoserine:Hydrogen Sulfide S-(3-Amino-3-Carboxypropyl)Transferase | O-Acetyl-L-homoserine + H2S → Homocysteine + Acetate | cytosol | 2.5.1.49, 4.2.99.10 | aeq:AEQU_1955 or caer:CSV91_01095 or caer:CSV91_01745 | -
5-Methyltetrahydropteroyltriglutamate---Homocysteine S-Methyltransferase | Homocysteine + 5-Methyltetrahydropteroyltri-L-glutamate → L-Methionine + Tetrahydropteroyltri-L-glutamate | cytosol | 2.1.1.14 | caer:CSV91_00400 | -
Cysteine Synthase | H2S + O-Acetyl-L-serine → Acetate + L-Cysteine | cytosol | 2.5.1.47, 2.5.1.65 | caer:CSV91_04475 | -
O-Acetyl-L-Homoserine Succinate-Lyase (Adding Cysteine) | L-Cysteine + O-Acetyl-L-homoserine → Acetate + H+ + Cystathionine | cytosol | 2.5.1.48 | cgo:Corgl_0816 | -
O-Succinylhomoserine (Thiol)-Lyase | L-Cysteine + O-Succinyl-L-homoserine → Succinate + H+ + (2R)-2-azaniumyl-4-{[(2R)-2-azaniumyl-2-carboxylatoethyl]sulfanyl}butanoate | cytosol | 2.5.1.48, 4.2.99.9 | cgo:Corgl_0816 | -
Beta-cystathionase | (2R)-2-azaniumyl-4-{[(2R)-2-azaniumyl-2-carboxylatoethyl]sulfanyl}butanoate + H2O → NH3 + Pyruvate + Homocysteine | cytosol | 4.4.1.8 | caer:CSV91_00195 | -
Homoserine O-Succinyltransferase | Succinyl-CoA + L-Homoserine → O-Succinyl-L-homoserine + CoA | cytosol | 2.3.1.46 | caer:CSV91_08860 | -
METBALT-RXN | H2O + O-Succinyl-L-homoserine → NH3 + Succinate + H+ + 2-Oxobutyrate | cytosol | 2.5.1.48, 4.3.1.- | cgo:Corgl_0816 | -
Acetyl-CoA:L-homoserine O-acetyltransferase | Acetyl-CoA + L-Homoserine → CoA + O-Acetyl-L-homoserine | cytosol | 2.3.1.31 | caer:CSV91_08860 | -
L-Serine hydro-lyase (deaminating) | L-Serine ⇌ Dehydroalanine + H2O | cytosol | 4.3.1.17 | caer:CSV91_02745 | -
Serine Acetyltransferase | Acetyl-CoA + L-Serine ⇌ CoA + O-Acetyl-L-serine | cytosol | 2.3.1.30 | caer:CSV91_07280 or vga:BSQ33_11960 | -
S-Adenosyl-L-homocysteine homocysteinylribohydrolase | H2O + S-Adenosyl-homocysteine ⇌ S-Ribosylhomocysteine + Adenine | cytosol | 3.2.2.9 | caer:CSV91_05995 | -
5'-methylthioadenosine nucleosidase | H2O + 5-Methylthioadenosine ⇌ 5-Methylthio-D-ribose + Adenine | cytosol | 3.2.2.16, 3.2.2.9 | caer:CSV91_05995 | -
S-(5-deoxy-D-ribos-5-yl)-L-homocysteine homocysteine-lyase[(4S)-4,5-dihydroxypentan-2,3-dione-forming] | S-Ribosylhomocysteine → N-(3-Oxododecanoyl)homoserine lactone + Homocysteine | cytosol | 4.4.1.21 | caer:CSV91_08205 | -
Putrescine Aminopropyltransferase | Putrescine + S-Adenosylmethioninamine ⇌ 5-Methylthioadenosine + Spermidine + H+ | cytosol | 2.5.1.16 | cgo:Corgl_0597 | -
S-Adenosylmethioninamine:Spermidine 3-Aminopropyltransferase | Spermine + H+ + 5-Methylthioadenosine ⇌ Spermidine + S-Adenosylmethioninamine | cytosol | 2.5.1.16, 2.5.1.22 | cgo:Corgl_0597 | -

Subsystem: Cysteine and methionine metabolism